Pathway: Metabolic pathways - Rhodococcus sp. WAY2 (part 4 of 6)
KEGG pathway rhwy01100
Organism: Rhodococcus sp. WAY2 (Prokaryotes > Bacteria > Actinomycetota > Rhodococcus)
Genes are placed on KEGG's reference pathway by orthology. The organism may not use every step.
Only part of this genome's gene assignments is listed here.

[Guanine ribonucleotide degradation, GMP => Urate (module M00959, partly present)]
3. Guanine <=> Xanthine. Guanine + H2O <=> Xanthine + Ammonia (R01676, EC 3.5.4.3). Catalysed by guanine deaminase: guaD (GFS60_00832).
4. Xanthine <=> Urate. Reaction R02103 (yagR, yagS, yagT), as in step 1 of module M00546.

[Galactofuranan biosynthesis, decaprenyl phosphate + UDP-GlcNAc (+ dTDP-Rha/UDP-Galf) => GL-5 (module M00888, partly present)]
1. Decaprenol phosphate + UDP-N-acetyl-D-glucosamine <=> GlcNAc-pyrophosphoryldecaprenol. UDP-N-acetyl-D-glucosamine + Decaprenol phosphate <=> UMP + GlcNAc-pyrophosphoryldecaprenol (R12075, EC 2.7.8.35). Catalysed by UDP-GlcNAc:undecaprenyl-phosphate/decaprenyl-phosphate GlcNAc-1-phosphate transferase: rfe (GFS60_02294).
2. GlcNAc-pyrophosphoryldecaprenol + dTDP-L-rhamnose <=> Rhamnosyl-N-acetyl-glucosaminyl-decaprenyl diphosphate. dTDP-L-rhamnose + GlcNAc-pyrophosphoryldecaprenol <=> dTDP + Rhamnosyl-N-acetyl-glucosaminyl-decaprenyl diphosphate (R12077, EC 2.4.1.289). Catalysed by N-acetylglucosaminyl-diphospho-decaprenol L-rhamnosyltransferase: wbbL (GFS60_05516).
3. Rhamnosyl-N-acetyl-glucosaminyl-decaprenyl diphosphate + UDP-alpha-D-galactofuranose <=> Glycolipid 3. Reaction R12078.
4. Glycolipid 3 <=> Glycolipid 4. Reaction R12079.
5. Glycolipid 4 <=> Glycolipid 5. UDP-alpha-D-galactofuranose + Glycolipid 4 <=> UDP + Glycolipid 5 (R12080, EC 2.4.1.288). Catalysed by galactofuranosylgalactofuranosylrhamnosyl-N-acetylglucosaminyl-diphospho-decaprenol beta-1,5/1,6-galactofuranosyltransferase: glfT (GFS60_00441), GFS60_00507.

[Glycogen degradation, glycogen => glucose-6P (module M00855, partly present)]
1. Starch <=> D-Glucose 1-phosphate. Starch + Orthophosphate <=> Amylose + D-Glucose 1-phosphate (R02111, EC 2.4.1.1). Catalysed by glycogen phosphorylase: glgP (GFS60_02326); 4-alpha-glucanotransferase: malQ (GFS60_01232).
2. D-Glucose 1-phosphate <=> D-Glucose 6-phosphate (R08639, EC 5.4.2.2). Catalysed by phosphoglucomutase: pgm.

[Lipoic acid biosynthesis, plants and bacteria, octanoyl-ACP => dihydrolipoyl-E2/H (module M00881, partly present)]
1. Octanoyl-[acp] <=> [Lipoyl-carrier protein E2]-N6-octanoyl-L-lysine. Reaction R12427.
2. [Lipoyl-carrier protein E2]-N6-octanoyl-L-lysine <=> Enzyme N6-(dihydrolipoyl)lysine. [Lipoyl-carrier protein E2]-N6-octanoyl-L-lysine + [Fe-S] cluster scaffold protein carrying a [4Fe-4S]2+ cluster + 2 S-Adenosyl-L-methionine + 2 Reduced [2Fe-2S] ferredoxin + 8 H+ <=> Enzyme N6-(dihydrolipoyl)lysine + [Fe-S] cluster scaffold protein + 2 Hydrogen sulfide + 4 Fe2+ + 2 L-Methionine + 2 5'-Deoxyadenosine + 2 Oxidized [2Fe-2S] ferredoxin (R12423, EC 2.8.1.8). Catalysed by lipoyl synthase: lipA (GFS60_01990), lipA (GFS60_03582).
3. From the substrate of step 1: Octanoyl-[acp] <=> [Glycine cleavage system H]-N6-octanoyl-L-lysine. Reaction R12428.
4. [Glycine cleavage system H]-N6-octanoyl-L-lysine <=> Dihydrolipoylprotein. [Glycine cleavage system H]-N6-octanoyl-L-lysine + [Fe-S] cluster scaffold protein carrying a [4Fe-4S]2+ cluster + 2 S-Adenosyl-L-methionine + 2 Reduced [2Fe-2S] ferredoxin + 8 H+ <=> Dihydrolipoylprotein + [Fe-S] cluster scaffold protein + 2 Hydrogen sulfide + 4 Fe2+ + 2 L-Methionine + 2 5'-Deoxyadenosine + 2 Oxidized [2Fe-2S] ferredoxin (R12424, EC 2.8.1.8). Catalysed by lipoyl synthase: lipA.

[Zeaxanthin biosynthesis, lycopene => beta-carotene => zeaxanthin (module M01045, partly present)]
1. Lycopene <=> gamma-Carotene (R05341, EC 5.5.1.19). Catalysed by lycopene beta-cyclase: crtL (GFS60_03290).
2. gamma-Carotene <=> beta-Carotene (R03824, EC 5.5.1.19). Catalysed by lycopene beta-cyclase: crtL.
3. beta-Carotene => beta-Cryptoxanthin. Reaction R07558.
4. beta-Cryptoxanthin => Zeaxanthin. Reaction R07559.

[Further reactions]
3-Hydroxypropionyl-CoA <=> Propenoyl-CoA. 3-Hydroxypropionyl-CoA <=> Propenoyl-CoA + H2O (R03045, EC 4.2.1.116, 4.2.1.17). Catalysed by enoyl-CoA hydratase: paaF; 3-hydroxyacyl-CoA dehydrogenase / enoyl-CoA hydratase / 3-hydroxybutyryl-CoA epimerase: fadB; 3-hydroxypropionyl-coenzyme A dehydratase: echA (GFS60_03543).
(R)-Methylmalonyl-CoA <=> Succinyl-CoA (R00833, EC 5.4.99.2). Catalysed by methylmalonyl-CoA mutase: mutB (GFS60_03263), mutA (GFS60_03264); methylmalonyl-CoA mutase, C-terminal domain: GFS60_01057.
Ultra-long-chain di-unsaturated 3-oxo-fatty acyl-[acyl-carrier protein] <=> Ultra-long-chain di-unsaturated (3R)-3-hydroxyacyl-[acyl-carrier protein]. Ultra-long-chain di-unsaturated (3R)-3-hydroxyacyl-[acyl-carrier protein] + NADP+ <=> Ultra-long-chain di-unsaturated 3-oxo-fatty acyl-[acyl-carrier protein] + NADPH + H+ (R13271, EC 1.1.1.-). Catalysed by meromycolic acid 3-oxoacyl-[acyl-carrier protein] reductase: fabG.
Ultra-long-chain di-unsaturated (3R)-3-hydroxyacyl-[acyl-carrier protein] <=> Ultra-long-chain di-unsaturated trans-2-enoyl-[acyl-carrier protein]. Ultra-long-chain di-unsaturated (3R)-3-hydroxyacyl-[acyl-carrier protein] <=> Ultra-long-chain di-unsaturated trans-2-enoyl-[acyl-carrier protein] + H2O (R13272, EC 4.2.1.-). Catalysed by meromycolic acid (3R)-3-hydroxyacyl-[acyl-carrier protein] dehydratase HadB: hadB.
Ultra-long-chain di-unsaturated trans-2-enoyl-[acyl-carrier protein] <=> Ultra-long-chain di-unsaturated acyl-[acyl-carrier protein]. Ultra-long-chain di-unsaturated acyl-[acyl-carrier protein] + NAD+ <=> Ultra-long-chain di-unsaturated trans-2-enoyl-[acyl-carrier protein] + NADH + H+ (R13273, EC 1.3.1.118). Catalysed by meromycolic acid enoyl-[acyl-carrier protein] reductase: fabI.
Catechol <=> 2-Hydroxymuconate semialdehyde. Catechol + Oxygen <=> 2-Hydroxymuconate semialdehyde (R00816, EC 1.13.11.2). Catalysed by catechol 2,3-dioxygenase: catE (GFS60_06292), catE (GFS60_07516).
4-Methylcatechol <=> 2-Hydroxy-5-methyl-cis,cis-muconic semialdehyde. 4-Methylcatechol + Oxygen <=> 2-Hydroxy-5-methyl-cis,cis-muconic semialdehyde (R05295, EC 1.13.11.2). Catalysed by catechol 2,3-dioxygenase: catE.
OPC8-CoA <=> trans-2-Enoyl-OPC8-CoA. OPC8-CoA + FAD <=> trans-2-Enoyl-OPC8-CoA + FADH2 (R07888, EC 1.3.3.6). Catalysed by acyl-CoA oxidase: acx.
3-Oxo-OPC8-CoA <=> OPC6-CoA. OPC6-CoA + Acetyl-CoA <=> CoA + 3-Oxo-OPC8-CoA (R07891, EC 2.3.1.16). Catalysed by acetyl-CoA acyltransferase: fadA, GFS60_06096, GFS60_07068.
OPC6-CoA <=> trans-2-Enoyl-OPC6-CoA. OPC6-CoA + FAD <=> trans-2-Enoyl-OPC6-CoA + FADH2 (R07892, EC 1.3.3.6). Catalysed by acyl-CoA oxidase: acx.
3-Oxo-OPC6-CoA <=> OPC4-CoA. OPC4-CoA + Acetyl-CoA <=> CoA + 3-Oxo-OPC6-CoA (R07895, EC 2.3.1.16). Catalysed by acetyl-CoA acyltransferase: fadA, GFS60_06096, GFS60_07068.
OPC4-CoA <=> trans-2-Enoyl-OPC4-CoA. OPC4-CoA + FAD <=> trans-2-Enoyl-OPC4-CoA + FADH2 (R07896, EC 1.3.3.6). Catalysed by acyl-CoA oxidase: acx.
3-Oxo-OPC4-CoA <=> (+)-7-Isojasmonic acid CoA. (+)-7-Isojasmonic acid CoA + Acetyl-CoA <=> CoA + 3-Oxo-OPC4-CoA (R07899, EC 2.3.1.16). Catalysed by acetyl-CoA acyltransferase: fadA, GFS60_06096, GFS60_07068.
Pyruvate <=> Oxaloacetate. ATP + Pyruvate + HCO3- <=> ADP + Orthophosphate + Oxaloacetate (R00344, EC 6.4.1.1). Catalysed by pyruvate carboxylase: pyc (GFS60_05727).
2-Oxoglutarate <=> L-Glutamate. L-Glutamate + NADP+ + H2O <=> 2-Oxoglutarate + Ammonia + NADPH + H+ (R00248, EC 1.4.1.13, 1.4.1.4). Catalysed by glutamate dehydrogenase (NADP+): gdhA (GFS60_02365); glutamate synthase (NADPH) small chain: gltD (GFS60_02761).
D-Erythrose 4-phosphate + Glycerone phosphate <=> Sedoheptulose 1,7-bisphosphate. Sedoheptulose 1,7-bisphosphate <=> Glycerone phosphate + D-Erythrose 4-phosphate (R01829, EC 4.1.2.13). Catalysed by fructose-bisphosphate aldolase, class II: fba.
5'-Methylthioadenosine <=> 5-Methylthio-D-ribose. 5'-Methylthioadenosine + H2O <=> Adenine + 5-Methylthio-D-ribose (R01401, EC 3.2.2.9). Catalysed by adenosylhomocysteine nucleosidase: pfs (GFS60_05643).
Cobalt-sirohydrochlorin <=> Cobalt-factor III. Cobalt-sirohydrochlorin + S-Adenosyl-L-methionine <=> Cobalt-factor III + S-Adenosyl-L-homocysteine (R05808, EC 2.1.1.151). Catalysed by precorrin-2 C20-methyltransferase / precorrin-3B C17-methyltransferase: cobJ.
Cobalt-precorrin 4 <=> Cobalt-precorrin 5A. Cobalt-precorrin 4 + S-Adenosyl-L-methionine <=> Cobalt-precorrin 5A + S-Adenosyl-L-homocysteine (R05810, EC 2.1.1.271). Catalysed by precorrin-4/cobalt-precorrin-4 C11-methyltransferase: cobM.
Cobalt-precorrin 6 <=> Cobalt-dihydro-precorrin 6. Cobalt-precorrin 6 + NADH + H+ <=> Cobalt-dihydro-precorrin 6 + NAD+ (R05812, EC 1.3.1.106). Catalysed by precorrin-6A/cobalt-precorrin-6A reductase: cobK.
Cobalt-dihydro-precorrin 6 <=> Cobalt-precorrin 7. Cobalt-dihydro-precorrin 6 + S-Adenosyl-L-methionine <=> Cobalt-precorrin 7 + S-Adenosyl-L-homocysteine + CO2 (R07774, EC 2.1.1.196). Catalysed by precorrin-6B C5,15-methyltransferase / cobalt-precorrin-6B C5,C15-methyltransferase: cobL.
Cobalt-precorrin 7 <=> Cobalt-precorrin 8. Cobalt-precorrin 7 + S-Adenosyl-L-methionine <=> Cobalt-precorrin 8 + S-Adenosyl-L-homocysteine (R07775, EC 2.1.1.289). Catalysed by precorrin-6B C5,15-methyltransferase / cobalt-precorrin-6B C5,C15-methyltransferase: cobL.
Cobalt-precorrin 8 <=> Cobyrinate (R05814, EC 5.4.99.60). Catalysed by precorrin-8X/cobalt-precorrin-8 methylmutase: cobH.
Cobyrinate <=> Cob(II)yrinate a,c diamide. Cobyrinate + 2 L-Glutamine + 2 ATP + 2 H2O <=> Cob(II)yrinate a,c diamide + 2 L-Glutamate + 2 ADP + 2 Orthophosphate (R05815, EC 6.3.5.11). Catalysed by cobyrinic acid a,c-diamide synthase: cobB.
15-cis-Phytoene <=> all-trans-Phytofluene. 15-cis-Phytoene + Acceptor <=> all-trans-Phytofluene + Reduced acceptor (R09692, EC 1.3.99.28, 1.3.99.29, 1.3.99.31). Catalysed by phytoene desaturase: crtI (GFS60_02658).
all-trans-Phytofluene <=> all-trans-zeta-Carotene. all-trans-Phytofluene + Acceptor <=> all-trans-zeta-Carotene + Reduced acceptor (R04787, EC 1.3.99.28, 1.3.99.29, 1.3.99.31). Catalysed by phytoene desaturase: crtI.
all-trans-zeta-Carotene <=> all-trans-Neurosporene. all-trans-zeta-Carotene + Reduced acceptor + Oxygen <=> all-trans-Neurosporene + 2 H2O + Acceptor (R04798, EC 1.3.99.26, 1.3.99.28, 1.3.99.31). Catalysed by phytoene desaturase: crtI.
all-trans-Neurosporene <=> Lycopene. all-trans-Neurosporene + Reduced acceptor + Oxygen <=> Lycopene + Acceptor + 2 H2O (R04800, EC 1.3.99.26, 1.3.99.31). Catalysed by phytoene desaturase: crtI.
Glutaryl-CoA <=> Crotonoyl-CoA. Glutaryl-CoA + Electron-transferring flavoprotein <=> Crotonoyl-CoA + Reduced electron-transferring flavoprotein + CO2 (R02488, EC 1.3.8.6). Catalysed by glutaryl-CoA dehydrogenase: gcdH (GFS60_04031).
Glycine <=> L-Serine. 5,10-Methylenetetrahydrofolate + Glycine + H2O <=> Tetrahydrofolate + L-Serine (R00945, EC 2.1.2.1). Catalysed by glycine hydroxymethyltransferase: glyA (GFS60_04826), glyA (GFS60_05045).
Glycolate + Oxygen <=> Glyoxylate + Hydrogen peroxide (R00475, EC 1.1.3.15). Catalysed by glycolate dehydrogenase FAD-linked subunit: glcD (GFS60_00933), glcD (GFS60_02210).
Glycine <=> Ammonia. Glycine + Tetrahydrofolate + NAD+ <=> 5,10-Methylenetetrahydrofolate + Ammonia + CO2 + NADH + H+ (R01221, EC 1.4.1.27). Catalysed by dihydrolipoyl dehydrogenase: lpd; glycine cleavage system H protein: GFS60_04818.
UDP-glucose <=> UDP-glucuronate. UDP-glucose + H2O + 2 NAD+ <=> UDP-glucuronate + 2 NADH + 2 H+ (R00286, EC 1.1.1.22). Catalysed by UDPglucose 6-dehydrogenase: ugd (GFS60_03097), ugd (GFS60_04682).
D-Xylulose <=> D-Xylulose 5-phosphate. ATP + D-Xylulose <=> ADP + D-Xylulose 5-phosphate (R01639, EC 2.7.1.17). Catalysed by xylulokinase: xylB (GFS60_03714).
5-Carboxy-2-pentenoyl-CoA <=> (3S)-3-Hydroxyadipyl-CoA. 5-Carboxy-2-pentenoyl-CoA + H2O <=> (3S)-3-Hydroxyadipyl-CoA (R06942, EC 4.2.1.17). Catalysed by enoyl-CoA hydratase: paaF; 3-hydroxyacyl-CoA dehydrogenase / enoyl-CoA hydratase / 3-hydroxybutyryl-CoA epimerase: fadB.
(3S)-3-Hydroxyadipyl-CoA <=> 3-Oxoadipyl-CoA. (3S)-3-Hydroxyadipyl-CoA + NAD+ <=> 3-Oxoadipyl-CoA + NADH + H+ (R06941, EC 1.1.1.35). Catalysed by 3-hydroxyacyl-CoA dehydrogenase / enoyl-CoA hydratase / 3-hydroxybutyryl-CoA epimerase: fadB.
3-Oxoadipyl-CoA <=> Succinyl-CoA. Succinyl-CoA + Acetyl-CoA <=> CoA + 3-Oxoadipyl-CoA (R00829, EC 2.3.1.16). Catalysed by acetyl-CoA acyltransferase: fadA, GFS60_06096, GFS60_07068.
(2S,3R)-3-Hydroxybutane-1,2,3-tricarboxylate <=> Succinate. (2S,3R)-3-Hydroxybutane-1,2,3-tricarboxylate <=> Pyruvate + Succinate (R00409, EC 4.1.3.30). Catalysed by isocitrate/methylisocitrate lyase: aceA (GFS60_01628).
L-Leucine <=> 4-Methyl-2-oxopentanoate. L-Leucine + 2-Oxoglutarate <=> 4-Methyl-2-oxopentanoate + L-Glutamate (R01090, EC 2.6.1.42). Catalysed by branched-chain amino acid aminotransferase: ilvE.
4-Methyl-2-oxopentanoate + Thiamin diphosphate <=> 3-Methyl-1-hydroxybutyl-ThPP + CO2 (R07601, EC 1.2.4.4). Catalysed by 2-oxoisovalerate dehydrogenase E1 component subunit alpha: pdhA (GFS60_02224), pdhA (GFS60_03507); 2-oxoisovalerate dehydrogenase E1 component subunit beta: pdhB (GFS60_02223), pdhB (GFS60_03506).
3-Methyl-1-hydroxybutyl-ThPP + Enzyme N6-(lipoyl)lysine <=> [Dihydrolipoyllysine-residue (2-methylpropanoyl)transferase] S-(3-methylbutanoyl)dihydrolipoyllysine + Thiamin diphosphate (R07602, EC 1.2.4.4). Catalysed by 2-oxoisovalerate dehydrogenase E1 component subunit alpha: pdhA; 2-oxoisovalerate dehydrogenase E1 component subunit beta: pdhB.
[Dihydrolipoyllysine-residue (2-methylpropanoyl)transferase] S-(3-methylbutanoyl)dihydrolipoyllysine <=> 3-Methylbutanoyl-CoA + Enzyme N6-(dihydrolipoyl)lysine. 3-Methylbutanoyl-CoA + Enzyme N6-(dihydrolipoyl)lysine <=> CoA + [Dihydrolipoyllysine-residue (2-methylpropanoyl)transferase] S-(3-methylbutanoyl)dihydrolipoyllysine (R04097, EC 2.3.1.168). Catalysed by 2-oxoisovalerate dehydrogenase E2 component (dihydrolipoyl transacylase): pdhC (GFS60_02222), pdhC (GFS60_03505).
D-Mannose 6-phosphate <=> D-Mannose 1-phosphate (R01818, EC 5.4.2.8). Catalysed by phosphomannomutase: manB (GFS60_05524).
1-Deoxy-D-xylulose 5-phosphate <=> 2-C-Methyl-D-erythritol 4-phosphate. 2-C-Methyl-D-erythritol 4-phosphate + NADP+ <=> 1-Deoxy-D-xylulose 5-phosphate + NADPH + H+ (R05688, EC 1.1.1.267). Catalysed by 1-deoxy-D-xylulose-5-phosphate reductoisomerase: dxr (GFS60_05776).
4-(Cytidine 5'-diphospho)-2-C-methyl-D-erythritol <=> 2-Phospho-4-(cytidine 5'-diphospho)-2-C-methyl-D-erythritol. 4-(Cytidine 5'-diphospho)-2-C-methyl-D-erythritol + ATP <=> 2-Phospho-4-(cytidine 5'-diphospho)-2-C-methyl-D-erythritol + ADP (R05634, EC 2.7.1.148). Catalysed by 4-diphosphocytidyl-2-C-methyl-D-erythritol kinase: ispE (GFS60_04933).
Pyruvate <=> L-Alanine. L-Alanine + 2-Oxoglutarate <=> Pyruvate + L-Glutamate (R00258, EC 2.6.1.2). Catalysed by alanine-synthesizing transaminase: aspC (GFS60_04691).
(6Z,9Z,12Z,15Z,18Z,21Z)-Tetracosahexaenoyl-CoA => (2E,6Z,9Z,12Z,15Z,18Z,21Z)-Tetracosaheptaenoyl-CoA. (6Z,9Z,12Z,15Z,18Z,21Z)-Tetracosahexaenoyl-CoA + Oxygen <=> (2E,6Z,9Z,12Z,15Z,18Z,21Z)-Tetracosaheptaenoyl-CoA + Hydrogen peroxide (R07934, EC 1.3.3.6). Catalysed by acyl-CoA oxidase: acx.
(6Z,9Z,12Z,15Z,18Z)-Tetracosapentaenoyl-CoA => (2E,6Z,9Z,12Z,15Z,18Z)-Tetracosahexaenoyl-CoA. (6Z,9Z,12Z,15Z,18Z)-Tetracosapentaenoyl-CoA + Oxygen <=> (2E,6Z,9Z,12Z,15Z,18Z)-Tetracosahexaenoyl-CoA + Hydrogen peroxide (R07950, EC 1.3.3.6). Catalysed by acyl-CoA oxidase: acx.
Anthraniloyl-CoA <=> 2-Methylquinolin-4-ol. Anthraniloyl-CoA + 2 Malonyl-CoA <=> 2-Methylquinolin-4-ol + 3 CO2 + 3 CoA (R12049, EC 2.3.1.-). Catalysed by acyl carrier protein: GFS60_07755.
Indoleglycerol phosphate <=> Indole. Indoleglycerol phosphate <=> Indole + D-Glyceraldehyde 3-phosphate (R02340, EC 4.2.1.20). Catalysed by tryptophan synthase alpha chain: trpA (GFS60_02757).
Pantetheine 4'-phosphate <=> Dephospho-CoA. ATP + Pantetheine 4'-phosphate <=> Diphosphate + Dephospho-CoA (R03035, EC 2.7.7.3). Catalysed by pantetheine-phosphate adenylyltransferase: coaD (GFS60_05729).
Ammonia <=> Hydroxylamine. Ammonia + Oxygen + Ubiquinol <=> Hydroxylamine + H2O + Ubiquinone (R00148, EC 1.14.99.39). Catalysed by methane/ammonia monooxygenase subunit C: pmoC (GFS60_07657).
5,10-Methylenetetrahydrofolate <=> 5-Methyltetrahydrofolate. 5-Methyltetrahydrofolate + NAD+ <=> 5,10-Methylenetetrahydrofolate + NADH + H+ (R07168, EC 1.5.1.54). Catalysed by methylenetetrahydrofolate reductase (NADH): metF (GFS60_02660).
2-Oxo-3-hydroxy-4-phosphobutanoate <=> O-Phospho-4-hydroxy-L-threonine. O-Phospho-4-hydroxy-L-threonine + 2-Oxoglutarate <=> 2-Oxo-3-hydroxy-4-phosphobutanoate + L-Glutamate (R05085, EC 2.6.1.52). Catalysed by phosphoserine aminotransferase: serC (GFS60_01429).
2-trans,6-trans-Farnesal <=> Farnesoic acid. 2-trans,6-trans-Farnesal + NAD+ + H2O <=> Farnesoic acid + NADH + H+ (R08146, EC 1.2.1.3). Catalysed by aldehyde dehydrogenase (NAD+): GFS60_04093, GFS60_06545.
Isocitrate <=> Glyoxylate. Isocitrate <=> Succinate + Glyoxylate (R00479, EC 4.1.3.1). Catalysed by isocitrate/methylisocitrate lyase: aceA.
(2S)-Lactyl-2-diphospho-5'-guanosine + 7,8-Didemethyl-8-hydroxy-5-deazariboflavin <=> Coenzyme F420-0. 7,8-Didemethyl-8-hydroxy-5-deazariboflavin + (2S)-Lactyl-2-diphospho-5'-guanosine <=> Coenzyme F420-0 + GMP (R09398, EC 2.7.8.28). Catalysed by LPPG:FO 2-phospho-L-lactate transferase: GFS60_05520.
Coenzyme F420-0 <=> Coenzyme F420-1. Coenzyme F420-0 + GTP + L-Glutamate <=> Coenzyme F420-1 + GDP + Orthophosphate (R09399, EC 6.3.2.31). Catalysed by dehydro coenzyme F420 reductase / coenzyme F420-0:L-glutamate ligase / coenzyme F420-1:gamma-L-glutamate ligase: fbiB (GFS60_05519), fbiB (GFS60_06539).
Coenzyme F420-1 <=> Coenzyme F420. Coenzyme F420-1 + GTP + L-Glutamate <=> Coenzyme F420 + GDP + Orthophosphate (R09400, EC 6.3.2.34). Catalysed by dehydro coenzyme F420 reductase / coenzyme F420-0:L-glutamate ligase / coenzyme F420-1:gamma-L-glutamate ligase: fbiB.
S-Adenosyl-L-homocysteine <=> S-Ribosyl-L-homocysteine. S-Adenosyl-L-homocysteine + H2O <=> S-Ribosyl-L-homocysteine + Adenine (R00194, EC 3.2.2.9). Catalysed by adenosylhomocysteine nucleosidase: pfs.
D-Fructose 6-phosphate <=> D-Glucosamine 6-phosphate. L-Glutamine + D-Fructose 6-phosphate <=> L-Glutamate + D-Glucosamine 6-phosphate (R00768, EC 2.6.1.16). Catalysed by glutamine---fructose-6-phosphate transaminase (isomerizing): glmS (GFS60_05390).
UDP-N-acetyl-alpha-D-glucosamine <=> UDP-N-acetyl-3-(1-carboxyvinyl)-D-glucosamine. Phosphoenolpyruvate + UDP-N-acetyl-alpha-D-glucosamine <=> UDP-N-acetyl-3-(1-carboxyvinyl)-D-glucosamine + Orthophosphate (R00660, EC 2.5.1.7). Catalysed by UDP-N-acetylglucosamine 1-carboxyvinyltransferase: murA (GFS60_02306).
Chorismate <=> Anthranilate. Chorismate + Ammonia <=> Anthranilate + Pyruvate + H2O (R00985, EC 4.1.3.27). Catalysed by anthranilate synthase component I: trpE (GFS60_02753).
Chorismate <=> Anthranilate. Chorismate + L-Glutamine <=> Anthranilate + Pyruvate + L-Glutamate (R00986, EC 4.1.3.27). Catalysed by anthranilate synthase component I: trpE.
Indoleglycerol phosphate <=> L-Tryptophan. L-Serine + Indoleglycerol phosphate <=> L-Tryptophan + D-Glyceraldehyde 3-phosphate + H2O (R02722, EC 4.2.1.20). Catalysed by tryptophan synthase alpha chain: trpA.
(2R)-3-Sulfolactate <=> 3-Sulfopyruvate. (2R)-3-Sulfolactate + NAD+ <=> 3-Sulfopyruvate + NADH + H+ (R07136, EC 1.1.1.37). Catalysed by malate dehydrogenase: mdh.
Homogentisate <=> 4-Maleylacetoacetate. Homogentisate + Oxygen <=> 4-Maleylacetoacetate (R02519, EC 1.13.11.5). Catalysed by homogentisate 1,2-dioxygenase: hmgA (GFS60_04024).
4-Fumarylacetoacetate <=> Acetoacetate + Fumarate. Acetoacetate + Fumarate <=> 4-Fumarylacetoacetate + H2O (R01364, EC 3.7.1.2). Catalysed by fumarylacetoacetase: fahA (GFS60_04026).
Iminoaspartate <=> Quinolinate. Quinolinate + 2 H2O + Orthophosphate <=> Iminoaspartate + Glycerone phosphate (R04292, EC 2.5.1.72). Catalysed by quinolinate synthase: nadA (GFS60_02731).
Propanoyl-CoA <=> Propenoyl-CoA. Propanoyl-CoA + Oxygen <=> Propenoyl-CoA + Hydrogen peroxide (R12356, EC 1.3.3.6). Catalysed by acyl-CoA oxidase: acx.
3-Oxopropanoate <=> Acetyl-CoA. 3-Oxopropanoate + CoA + NAD+ <=> Acetyl-CoA + CO2 + NADH + H+ (R00705, EC 1.2.1.18, 1.2.1.27). Catalysed by malonate-semialdehyde dehydrogenase (acetylating) / methylmalonate-semialdehyde dehydrogenase: mmsA (GFS60_00145), mmsA (GFS60_02244).
3-Oxopropanoate <=> Acetyl-CoA. 3-Oxopropanoate + CoA + NADP+ <=> Acetyl-CoA + CO2 + NADPH + H+ (R00706, EC 1.2.1.18). Catalysed by malonate-semialdehyde dehydrogenase (acetylating) / methylmalonate-semialdehyde dehydrogenase: mmsA.
Pantothenate <=> D-4'-Phosphopantothenate. ATP + Pantothenate <=> ADP + D-4'-Phosphopantothenate (R03018, EC 2.7.1.33). Catalysed by type I pantothenate kinase: coaA (GFS60_05042).
Reduced FMN <=> FMN. Reduced FMN + NAD+ <=> FMN + NADH + H+ (R05705, EC 1.5.1.36). Catalysed by flavin reductase (NADH): hpaC (GFS60_00941).
2-Hydroxycyclohexane-1-carbonyl-CoA <=> 2-Oxocyclohexane-1-carbonyl-CoA. 2-Hydroxycyclohexane-1-carbonyl-CoA + NAD+ <=> 2-Oxocyclohexane-1-carbonyl-CoA + NADH + H+ (R05582, EC 1.1.1.-). Catalysed by 2-hydroxycyclohexanecarboxyl-CoA dehydrogenase: GFS60_01118.
Acetyl-CoA <=> Acetyl-[acyl-carrier protein]. Acetyl-CoA + Acyl-carrier protein <=> CoA + Acetyl-[acyl-carrier protein] (R01624, EC 2.3.1.-). Catalysed by fatty acid synthase, bacteria type: fasI.
Acetoacetate <=> (R)-3-Hydroxybutanoate. (R)-3-Hydroxybutanoate + NAD+ <=> Acetoacetate + NADH + H+ (R01361, EC 1.1.1.30). Catalysed by 3-hydroxybutyrate dehydrogenase: bdhA (GFS60_01199).
Sarcosine <=> Glycine. Sarcosine + H2O + Oxygen <=> Glycine + Formaldehyde + Hydrogen peroxide (R00610, EC 1.5.3.1). Catalysed by sarcosine oxidase, subunit alpha: soxA (GFS60_04823); sarcosine oxidase, subunit beta: soxB (GFS60_04825); sarcosine oxidase, subunit delta: soxD (GFS60_04824); sarcosine oxidase, subunit gamma: soxG (GFS60_04822).
Sarcosine <=> Glycine. Sarcosine + Tetrahydrofolate + Oxygen <=> Glycine + 5,10-Methylenetetrahydrofolate + Hydrogen peroxide (R12967, EC 1.5.3.24). Catalysed by sarcosine oxidase, subunit alpha: soxA; sarcosine oxidase, subunit beta: soxB; sarcosine oxidase, subunit delta: soxD; sarcosine oxidase, subunit gamma: soxG.
3-Aminopropanal <=> beta-Alanine. 3-Aminopropanal + NAD+ + H2O <=> beta-Alanine + NADH + H+ (R00904, EC 1.2.1.3, 1.2.1.5). Catalysed by aldehyde dehydrogenase (NAD+): GFS60_04093, GFS60_06545; aldehyde dehydrogenase (NAD(P)+): GFS60_02067.
8-Amino-7-(carboxyamino)nonanoate <=> Dethiobiotin. 8-Amino-7-(carboxyamino)nonanoate + ATP <=> Dethiobiotin + ADP + Orthophosphate (R12934, EC 6.3.3.3). Catalysed by dethiobiotin synthetase: bioD.
CDP-4-dehydro-6-deoxy-D-glucose <=> CDP-4-dehydro-3,6-dideoxy-D-glucose. CDP-4-dehydro-3,6-dideoxy-D-glucose + NAD+ + H2O <=> CDP-4-dehydro-6-deoxy-D-glucose + NADH + H+ (R03391, EC 1.17.1.1). Catalysed by CDP-4-dehydro-6-deoxyglucose reductase, E3: mmoC (GFS60_07576).
CDP-4-dehydro-6-deoxy-D-glucose <=> CDP-4-dehydro-3,6-dideoxy-D-glucose. CDP-4-dehydro-3,6-dideoxy-D-glucose + NADP+ + H2O <=> CDP-4-dehydro-6-deoxy-D-glucose + NADPH + H+ (R03392, EC 1.17.1.1). Catalysed by CDP-4-dehydro-6-deoxyglucose reductase, E3: mmoC.
L-Glutamate + L-Cysteine <=> gamma-L-Glutamyl-L-cysteine. ATP + L-Glutamate + L-Cysteine <=> ADP + Orthophosphate + gamma-L-Glutamyl-L-cysteine (R00894, EC 6.3.2.2). Catalysed by glutamate---cysteine ligase: egtA (GFS60_04948); glutamate---cysteine ligase / carboxylate-amine ligase: GFS60_00630, GFS60_01233, GFS60_06137, GFS60_07882.
L-Arginine <=> Agmatine. L-Arginine <=> Agmatine + CO2 (R00566, EC 4.1.1.19). Catalysed by arginine decarboxylase: GFS60_04471.
N4-Acetylaminobutanal <=> 4-Acetamidobutanoate. N4-Acetylaminobutanal + NAD+ + H2O <=> 4-Acetamidobutanoate + NADH + H+ (R05050, EC 1.2.1.3). Catalysed by aldehyde dehydrogenase (NAD+): GFS60_04093, GFS60_06545.
(R)-2-Methylmalate <=> 2-Methylmaleate. (R)-2-Methylmalate <=> 2-Methylmaleate + H2O (R03896, EC 4.2.1.35). Catalysed by 3-isopropylmalate/(R)-2-methylmalate dehydratase large subunit: leuC; 3-isopropylmalate/(R)-2-methylmalate dehydratase small subunit: leuD.
2-Methylmaleate <=> D-erythro-3-Methylmalate. 2-Methylmaleate + H2O <=> D-erythro-3-Methylmalate (R03898, EC 4.2.1.35). Catalysed by 3-isopropylmalate/(R)-2-methylmalate dehydratase large subunit: leuC; 3-isopropylmalate/(R)-2-methylmalate dehydratase small subunit: leuD.
Dihydrolipoylprotein <=> Lipoylprotein. Dihydrolipoylprotein + NAD+ <=> Lipoylprotein + NADH + H+ (R03815, EC 1.8.1.4). Catalysed by dihydrolipoyl dehydrogenase: lpd.
alpha-D-Galactose <=> alpha-D-Galactose 1-phosphate. ATP + alpha-D-Galactose <=> ADP + alpha-D-Galactose 1-phosphate (R01092, EC 2.7.1.6). Catalysed by galactokinase: galK (GFS60_04710).
sn-Glycerol 3-phosphate <=> 1-Acyl-sn-glycerol 3-phosphate. sn-Glycerol 3-phosphate + Acyl-CoA <=> 1-Acyl-sn-glycerol 3-phosphate + CoA (R00851, EC 2.3.1.15). Catalysed by glycerol-3-phosphate O-acyltransferase: plsB (GFS60_04900).
2,5-Dioxopentanoate <=> 2-Oxoglutarate. 2,5-Dioxopentanoate + NADP+ + H2O <=> 2-Oxoglutarate + NADPH + H+ (R00264, EC 1.2.1.26, 1.2.1.3). Catalysed by aldehyde dehydrogenase (NAD+): GFS60_04093, GFS60_06545; 2,5-dioxopentanoate dehydrogenase: aldH (GFS60_00089).
4-Amino-5-hydroxymethyl-2-methylpyrimidine diphosphate + 4-Methyl-5-(2-phosphooxyethyl)thiazole <=> Thiamin monophosphate. 4-Amino-5-hydroxymethyl-2-methylpyrimidine diphosphate + 4-Methyl-5-(2-phosphooxyethyl)thiazole <=> Diphosphate + Thiamin monophosphate (R03223, EC 2.5.1.3). Catalysed by thiamine-phosphate pyrophosphorylase: thiE.
Sedoheptulose 7-phosphate <=> D-glycero-alpha-D-manno-Heptose 7-phosphate (R09769, EC 5.3.1.28). Catalysed by D-sedoheptulose 7-phosphate isomerase: gmhA.
delta-Carotene <=> alpha-Carotene (R06962, EC 5.5.1.19). Catalysed by lycopene beta-cyclase: crtL.
3-(Methylthio)propanoyl-CoA <=> 3-(Methylthio)acryloyl-CoA. 3-(Methylthio)propanoyl-CoA + Acceptor <=> 3-(Methylthio)acryloyl-CoA + Reduced acceptor (R11130, EC 1.3.99.41). Catalysed by 3-(methylsulfanyl)propanoyl-CoA dehydrogenase: acd (GFS60_04989).
3-Phosphonooxypyruvate <=> O-Phospho-L-serine. O-Phospho-L-serine + 2-Oxoglutarate <=> 3-Phosphonooxypyruvate + L-Glutamate (R04173, EC 2.6.1.52). Catalysed by phosphoserine aminotransferase: serC.
Prephenate <=> Phenylpyruvate. Prephenate <=> Phenylpyruvate + H2O + CO2 (R01373, EC 4.2.1.51). Catalysed by prephenate dehydratase: pheA (GFS60_00420).
Toluene <=> Benzyl alcohol. Benzyl alcohol + 2 Oxidized ferredoxin + H2O <=> Toluene + Oxygen + 2 Reduced ferredoxin + 2 H+ (R02550, EC 1.14.13.-). Catalysed by toluene monooxygenase system protein A: tmoA (GFS60_06226); toluene monooxygenase system ferredoxin subunit: tmoC (GFS60_06224); toluene monooxygenase system protein E: tmoE (GFS60_06222).
Phosphatidylserine <=> Phosphatidylethanolamine. Phosphatidylserine <=> Phosphatidylethanolamine + CO2 (R02055, EC 4.1.1.65). Catalysed by phosphatidylserine decarboxylase: psd (GFS60_01592).
L-Arogenate <=> L-Phenylalanine. L-Arogenate <=> L-Phenylalanine + H2O + CO2 (R00691, EC 4.2.1.51). Catalysed by prephenate dehydratase: pheA.
O-Acetyl-L-serine + Hydrogen sulfide <=> L-Cysteine. O-Acetyl-L-serine + Hydrogen sulfide <=> L-Cysteine + Acetate (R00897, EC 2.5.1.47). Catalysed by cysteine synthase: cysK (GFS60_01715).
Nitrite <=> Ammonia. Ammonia + 3 NAD+ + 2 H2O <=> Nitrite + 3 NADH + 3 H+ (R00787, EC 1.7.1.4). Catalysed by nitrite reductase [NAD(P)H] large subunit: nirB (GFS60_02897).
Nitrite <=> Ammonia. Ammonia + 3 NADP+ + 2 H2O <=> Nitrite + 3 NADPH + 3 H+ (R00789, EC 1.7.1.4). Catalysed by nitrite reductase [NAD(P)H] large subunit: nirB.
Methane <=> Methanol. Methane + Oxygen + NADH + H+ <=> Methanol + NAD+ + H2O (R01142, EC 1.14.13.25). Catalysed by methane monooxygenase component C: mmoC (GFS60_07615).
Methane <=> Methanol. Methane + Hydroquinone + Oxygen <=> Methanol + Quinone + H2O (R09518, EC 1.14.18.3). Catalysed by methane monooxygenase subunit A: pmoA (GFS60_07656); methane/ammonia monooxygenase subunit C: pmoC.
Hexadecanoic acid <=> Palmitoyl-CoA. ATP + Hexadecanoic acid + CoA <=> AMP + Palmitoyl-CoA + Diphosphate (R01280, EC 6.2.1.3). Catalysed by long-chain-fatty-acid---CoA ligase: GFS60_02278, GFS60_04503, GFS60_06855.
Ubiquinone + NADH + H+ => Ubiquinol + NAD+. Ubiquinone + NADH + H+ + 4 H+ <=> Ubiquinol + NAD+ + 4 H+ (R11945, EC 7.1.1.2). Catalysed by NADH-quinone oxidoreductase subunit A: nuoA (GFS60_03590); NADH-quinone oxidoreductase subunit B: nuoB (GFS60_03591); NADH-quinone oxidoreductase subunit D: nuoD (GFS60_03593); NADH-quinone oxidoreductase subunit E: nuoE (GFS60_03594); NADH-quinone oxidoreductase subunit F: nuoF (GFS60_03595); NADH-quinone oxidoreductase subunit H: nuoH (GFS60_03597); NADH-quinone oxidoreductase subunit I: nuoI (GFS60_03598); NADH-quinone oxidoreductase subunit J: nuoJ (GFS60_03599); NADH-quinone oxidoreductase subunit K: nuoK (GFS60_03600); NADH-quinone oxidoreductase subunit L: nuoL (GFS60_03601); NADH-quinone oxidoreductase subunit M: nuoM (GFS60_03602); NADH-quinone oxidoreductase subunit N: nuoN (GFS60_03603).
D-Ribose 5-phosphate <=> 5-Phospho-alpha-D-ribose 1-diphosphate. ATP + D-Ribose 5-phosphate <=> AMP + 5-Phospho-alpha-D-ribose 1-diphosphate (R01049, EC 2.7.6.1). Catalysed by ribose-phosphate pyrophosphokinase: glmU (GFS60_04996), prs (GFS60_06543).
2-Oxoadipate <=> Glutaryl-CoA. 2-Oxoadipate + CoA + NAD+ <=> Glutaryl-CoA + CO2 + NADH + H+ (R01933, EC 1.2.1.-). Catalysed by dihydrolipoyl dehydrogenase: lpd.
Malonyl-[acyl-carrier protein] + Hexadecanoyl-[acp] <=> 3-Oxostearoyl-[acp]. Hexadecanoyl-[acp] + Malonyl-[acyl-carrier protein] <=> 3-Oxostearoyl-[acp] + Acyl-carrier protein + CO2 (R07762, EC 2.3.1.-). Catalysed by fatty acid synthase, bacteria type: fasI.
3-Oxostearoyl-[acp] <=> (3R)-3-Hydroxyoctadecanoyl-[acyl-carrier protein]. 3-Oxostearoyl-[acp] + NADPH + H+ <=> (3R)-3-Hydroxyoctadecanoyl-[acyl-carrier protein] + NADP+ (R07763, EC 2.3.1.-). Catalysed by fatty acid synthase, bacteria type: fasI.
(3R)-3-Hydroxyoctadecanoyl-[acyl-carrier protein] <=> (2E)-Octadecenoyl-[acp]. (3R)-3-Hydroxyoctadecanoyl-[acyl-carrier protein] <=> (2E)-Octadecenoyl-[acp] + H2O (R07764, EC 2.3.1.-). Catalysed by fatty acid synthase, bacteria type: fasI.
(2E)-Octadecenoyl-[acp] <=> Octadecanoyl-[acyl-carrier protein]. (2E)-Octadecenoyl-[acp] + NADH + H+ <=> Octadecanoyl-[acyl-carrier protein] + NAD+ (R07765, EC 2.3.1.-). Catalysed by fatty acid synthase, bacteria type: fasI.
Retinol <=> Retinal. Retinol + NAD+ <=> Retinal + NADH + H+ (R02124, EC 1.1.1.1). Catalysed by S-(hydroxymethyl)glutathione dehydrogenase / alcohol dehydrogenase: GFS60_04432.
Pantetheine 4'-phosphate <=> Dephospho-CoA. Dephospho-CoA + H2O <=> Pantetheine 4'-phosphate + AMP (R03036, EC 3.6.1.9). Catalysed by nucleoside triphosphate diphosphatase: mazG (GFS60_05007).
Hexadecanoyl-[acp] <=> Palmitoyl-CoA. Hexadecanoyl-[acp] + CoA <=> Palmitoyl-CoA + Acyl-carrier protein (R10700, EC 2.3.1.-). Catalysed by fatty acid synthase, bacteria type: fasI.
Acetoacetyl-CoA <=> Acetoacetate. Succinyl-CoA + Acetoacetate <=> Succinate + Acetoacetyl-CoA (R00410, EC 2.8.3.5). Catalysed by 3-oxoacid CoA-transferase subunit A: pcaI (GFS60_02143), scoA (GFS60_02416); 3-oxoacid CoA-transferase subunit B: pcaJ (GFS60_02144), scoB (GFS60_02417).
(S)-3-Hydroxybutanoyl-CoA <=> (R)-3-Hydroxybutanoyl-CoA (R03276, EC 5.1.2.3). Catalysed by 3-hydroxyacyl-CoA dehydrogenase / enoyl-CoA hydratase / 3-hydroxybutyryl-CoA epimerase: fadB.
